SRR9222138.asm1 (Gibbons-Lab/2021_microbiome_course_data): Respiratory chain
Organism: an organism or community that the file does not name
3 reactions and 5 genes.
The model file names no subsystems; reactions are grouped by the subsystem or pathway that their identifiers have in BiGG, VMH, KEGG or MetaCyc, so a group may be only a fragment of its pathway.

1. HYDA1
   Hydrogen [extracellular space] + 2 H+ [cytosol] + Menaquinone 6 [cytosol] -> 2 H+ [extracellular space] + Menaquinol 6 [cytosol]
   Genes: k141_111_95 and k141_111_97 and k141_111_98

2. LDH D1
   D-Lactate + Menaquinone 6 -> Menaquinol 6 + Pyruvate  (cytosol)
   Genes: k141_61_102

3. NDH 1
   3 H+ [cytosol] + Menaquinone 6 [cytosol] + NADPH [cytosol] -> 2 H+ [extracellular space] + Menaquinol 6 [cytosol] + NADP+ [cytosol]
   Genes: k141_101_83

Genes: k141_111_95, k141_111_97, k141_111_98, k141_61_102, k141_101_83